AGORA2 Pseudomonas aeruginosa 2192: Miscellaneous
Organism: Pseudomonas aeruginosa 2192
19 reactions and 50 genes.
Reactions are grouped by the subsystem they have in other AGORA2 strains.

reaction | equation | compartment | EC | gene rule | PMID
2OALDOR: 2-Oxoaldehyde:NAD+ 2-oxidoreductase | 2-Oxoaldehyde + H2O + NAD+ ⇌ 2-Oxocarboxylate + 2 H+ + NADH | cytoplasm | - | WP_004349713.1 | -
AAMNAOR: alpha-amino acid:NADP+ oxidoreductase (deaminating) | alpha-Amino acid + H2O + NADP+ ⇌ 2-Oxocarboxylate + NADPH + Ammonium | cytoplasm | - | WP_003091859.1 or PA2G_RS14545 | -
LAAOR: L-amino-aicd:NAD+ oxidoreductase (deaminating) | H2O + L-2-Amino acid + NAD+ ⇌ 2-Oxocarboxylate + NADH + Ammonium | cytoplasm | - | WP_003091859.1 or PA2G_RS14545 | -
AMDH: Amide hydrolase | Amide + H2O ⇌ R total + Ammonium | cytoplasm | - | PA2G_RS24260 or WP_004351800.1 or WP_003136032.1 or PA2G_RS19145 or WP_004348976.1 or PA2G_RS19925 or PA2G_RS21550 | -
CSDPGS: cyclic 2,3-diphosphoglycerate synthase | 2,3-bisphosphonato-D-glycerate(5-) + ATP + H+ ⇌ ADP + Cyclic 2,3-bisphospho-D-glycerate + phosphate | cytoplasm | - | WP_003098560.1 or PA2G_RS15810 | -
GLYALDPP: D-Glyceraldehyde 3-phosphate phosphatase | L-arginine + Glyceraldehyde 3-phosphate ⇌ H+ + L-N2-(2-Carboxyethyl)arginine + phosphate | cytoplasm | - | PA2G_RS28710 or WP_003094332.1 | -
H2CO3D: Carboxylic Acid Dissociation | CO2 + H2O ⇌ H+ + Bicarbonate | cytoplasm | 4.2.1.1 | PA2G_RS20605 or PA2G_RS27010 or WP_003095021.1 or WP_003083701.1 | -
HMR_9492: Peptidylproline Cis-Trans-Isomerase | Peptidylproline-(Omega=0) ⇌ Peptidylproline-(Omega=180) | cytoplasm | 5.2.1.8 | WP_004351923.1 | -
HMR_9498: Methylated-DNA-[Protein]-Cysteine S-Methyltransferase | Protein-L-Cysteine + Dna-Containing-6-O-Methylguanine ⇌ Protein-S-Methyl-L-Cysteine + Dna-Containing-Guanine | cytoplasm | 2.1.1.63 | WP_004350689.1 or PA2G_RS11330 | -
HMR_9532: Peptide-L-Aspartate, 2-Oxoglutarate:Oxygen Oxidoreductase (3-Hydroxylating) | Peptide-L-Aspartate + 2-Oxoglutarate + O2 → Peptide-3-Hydroxy-L-Aspartate + CO2 + Succinate | cytoplasm | 1.14.11.16 | WP_003158799.1 or WP_003089190.1 | -
HMR_9549: S-Adenosyl-L-Methionine:2- (3-Carboxy-3-Aminopropyl)-L-Histidine Methyltransferase | Peptide-2-[3-Carboxy-3-(Methylammonio)Propyl]-L-Histidine + S-Adenosyl-L-homocysteine + H+ ⇌ Peptide-2-(3-Carboxy-3-Aminopropyl)-L-Histidine + S-Adenosyl-L-methionine | cytoplasm | 2.1.1.98 | WP_003101947.1 or WP_003161192.1 | -
OHNADOR: alcohol:NAD+ oxidoreductase | 2-Hydroxymethylnaphthalene + NAD+ ⇌ 2-Naphthaldehyde + H+ + NADH | cytoplasm | - | WP_003113628.1 or PA2G_RS00660 or WP_003119102.1 or PA2G_RS06180 or WP_004350418.1 or PA2G_RS07070 or PA2G_RS24370 or PA2G_RS05550 or WP_004349780.1 or WP_003101834.1 or PA2G_RS06750 or PA2G_RS19330 | -
OHOR: alcohol:NAD+ oxidoreductase | 1-Hydroxymethylnaphthalene + NAD+ ⇌ 1-Naphthaldehyde + H+ + NADH | cytoplasm | - | WP_003113628.1 or PA2G_RS00660 or PA2G_RS06180 or WP_003119102.1 or WP_004349780.1 or WP_004350418.1 or PA2G_RS24370 or PA2G_RS05550 or PA2G_RS07070 or WP_003101834.1 or PA2G_RS19330 or PA2G_RS06750 | -
OPMEPH: Orthophosphoric-monoester phosphohydrolase (alkaline optimum) | H2O + Phosphate monoester ⇌ H+ + alcohol + phosphate | cytoplasm | - | WP_003143075.1 | -
PDT: NAD+:peptide-diphthamide N-(ADP-D-ribosyl)transferase | NAD+ + Peptide diphthamide ⇌ H+ + Nicotinamide + Peptide N-(ADP-D-ribosyl)diphthamide | cytoplasm | - | PA2G_RS28345 | -
POHNADOR: primary_alcohol:NAD+ oxidoreductase | Primary alcohol + NAD+ ⇌ Aldehyde + H+ + NADH | cytoplasm | - | PA2G_RS06180 or WP_003119102.1 or PA2G_RS00660 or WP_003113628.1 or PA2G_RS19330 or PA2G_RS06750 or WP_003101834.1 or WP_004349780.1 or WP_004350418.1 or PA2G_RS05550 or PA2G_RS24370 or PA2G_RS07070 | -
PPH: [Acetyl-CoA carboxylase] phosphate phosphohydrolase | [Acetyl-CoA carboxylase] phosphate + H2O ⇌ [Acetyl-CoA carboxylase] + H+ + phosphate | cytoplasm | - | WP_004351550.1 | -
PRDX: Peroxidase (Multiple Substrates) | Hydrogen peroxide + methanol → formaldehyde + 2 H2O | cytoplasm | 1.11.1.21, 1.11.1.6, 1.11.1.7 | WP_004352722.1 or PA2G_RS06335 or WP_003103909.1 or PA2G_RS04955 or PA2G_RS18935 or PA2G_RS27415 or WP_004349364.1 or WP_003092073.1 or WP_004351199.1 or WP_003099129.1 | -
SOHOR: Secondary_alcohol:NAD+ oxidoreductase | Secondary alcohol + NAD+ ⇌ H+ + Ketone + NADH | cytoplasm | - | WP_003113628.1 or PA2G_RS00660 or WP_003119102.1 or PA2G_RS06180 or PA2G_RS24370 or WP_004350418.1 or PA2G_RS07070 or PA2G_RS05550 or WP_004349780.1 or WP_003101834.1 or PA2G_RS06750 or PA2G_RS19330 | -